Transport, Outer Membrane in an organism or community that the file does not name
Subsystem of I2R16 (sirno/misosoup), a genome-scale metabolic model of an organism or community that the file does not name. It holds 23 reactions and 17 genes.
The model file names no subsystems; reactions are grouped by the subsystem or pathway that their identifiers have in BiGG, VMH, KEGG or MetaCyc, so a group may be only a fragment of its pathway.

1. 1,4-alpha-D-glucan transport via diffusion (extracellular to periplasm) irreversible (14GLUCANtexi), EC 2.4.1.161
   1,4-alpha-D-glucan [extracellular space] → 1,4-alpha-D-glucan [periplasm]

2. 3-methylbutanoic acid transport via diffusion (extracellular to periplasm) (3MBtex)
   3-Methylbutanoic acid [extracellular space] ⇌ 3-Methylbutanoic acid [periplasm]
   Genes: SEED_fig_6666666_304747_peg_3899 or SEED_fig_6666666_304747_peg_528

3. Arsenate transporter (extracellular to periplasm) (ASO4tex)
   Arsenate [extracellular space] ⇌ Arsenate [periplasm]
   Genes: SEED_fig_6666666_304747_peg_3899 or SEED_fig_6666666_304747_peg_528

4. Chloramphenicol transport via TolC system (CMtpp)
   Chloramphenicol [periplasm] + H+ [periplasm] → H+ [cytosol] + Chloramphenicol [extracellular space]
   Genes: (SEED_fig_6666666_304747_peg_2748 and SEED_fig_6666666_304747_peg_3318) or (SEED_fig_6666666_304747_peg_2748 and SEED_fig_6666666_304747_peg_3319) or (SEED_fig_6666666_304747_peg_2748 and SEED_fig_6666666_304747_peg_3318 and SEED_fig_6666666_304747_peg_3319) or (SEED_fig_6666666_304747_peg_2748 and SEED_fig_6666666_304747_peg_3318 and SEED_fig_6666666_304747_peg_3581)

5. Cromate transport via diffusion (extracellular to periplasm) (CRO4tex)
   Chromate [extracellular space] ⇌ Chromate [periplasm]
   Genes: SEED_fig_6666666_304747_peg_3899 or SEED_fig_6666666_304747_peg_528

6. Doxorubicin transport via TolC system (DOXRBCNtpp)
   Doxorubicin [periplasm] + H+ [periplasm] → H+ [cytosol] + Doxorubicin [extracellular space]
   Genes: (SEED_fig_6666666_304747_peg_2748 and SEED_fig_6666666_304747_peg_3318) or (SEED_fig_6666666_304747_peg_2748 and SEED_fig_6666666_304747_peg_3319) or (SEED_fig_6666666_304747_peg_2748 and SEED_fig_6666666_304747_peg_3318 and SEED_fig_6666666_304747_peg_3319) or (SEED_fig_6666666_304747_peg_2748 and SEED_fig_6666666_304747_peg_3318 and SEED_fig_6666666_304747_peg_3581)

7. Ferric-dicitrate transport via ton system (extracellular) (FE3DCITtonex)
   Fe(III)dicitrate [extracellular space] + H+ [periplasm] → H+ [cytosol] + Fe(III)dicitrate [periplasm]
   Genes: (SEED_fig_6666666_304747_peg_1585 and SEED_fig_6666666_304747_peg_2806 and SEED_fig_6666666_304747_peg_3895) or (SEED_fig_6666666_304747_peg_1453 and SEED_fig_6666666_304747_peg_2802 and SEED_fig_6666666_304747_peg_3896 and SEED_fig_6666666_304747_peg_417) or (SEED_fig_6666666_304747_peg_1585 and SEED_fig_6666666_304747_peg_2806 and SEED_fig_6666666_304747_peg_3895 and SEED_fig_6666666_304747_peg_3896)

8. Fe-enterobactin transport via ton system (extracellular) (FEENTERtonex)
   Fe-enterobactin [extracellular space] + H+ [periplasm] → H+ [cytosol] + Fe-enterobactin [periplasm]
   Genes: (SEED_fig_6666666_304747_peg_2806 and SEED_fig_6666666_304747_peg_3895) or (SEED_fig_6666666_304747_peg_1453 and SEED_fig_6666666_304747_peg_2802 and SEED_fig_6666666_304747_peg_3896) or (SEED_fig_6666666_304747_peg_2806 and SEED_fig_6666666_304747_peg_3895 and SEED_fig_6666666_304747_peg_3896) or (SEED_fig_6666666_304747_peg_2786 and SEED_fig_6666666_304747_peg_2806 and SEED_fig_6666666_304747_peg_3895 and SEED_fig_6666666_304747_peg_3896)

9. Fusidic acid transport via TolC system (FUSAtpp)
   Fusidic acid [periplasm] + H+ [periplasm] → H+ [cytosol] + Fusidic acid [extracellular space]
   Genes: (SEED_fig_6666666_304747_peg_2748 and SEED_fig_6666666_304747_peg_3318) or (SEED_fig_6666666_304747_peg_2748 and SEED_fig_6666666_304747_peg_3319) or (SEED_fig_6666666_304747_peg_2748 and SEED_fig_6666666_304747_peg_3318 and SEED_fig_6666666_304747_peg_3319) or (SEED_fig_6666666_304747_peg_2748 and SEED_fig_6666666_304747_peg_3318 and SEED_fig_6666666_304747_peg_3581)

10. Guanine transport via diffusion (extracellular to periplasm) (GUAtex)
   Guanine [extracellular space] ⇌ Guanine [periplasm]
   Genes: SEED_fig_6666666_304747_peg_3899 or SEED_fig_6666666_304747_peg_528

11. Bicarbonate transport via diffusion (extracellular to periplasm) (HCO3tex)
   Bicarbonate [extracellular space] ⇌ Bicarbonate [periplasm]

12. 4-hydroxyphenylacetate transport via diffusion (extracellular to periplasm) (HPAtex)
   4-Hydroxyphenylacetate [extracellular space] ⇌ 4-Hydroxyphenylacetate [periplasm]
   Genes: SEED_fig_6666666_304747_peg_3686

13. Maltohexaose transport via diffusion (extracellular to periplasm) irreversible (MALTHXtexi)
   Maltohexaose [extracellular space] → Maltohexaose [periplasm]

14. Minocycline transport via TolC system (MINCYCtpp)
   H+ [periplasm] + Minocycline [periplasm] → H+ [cytosol] + Minocycline [extracellular space]
   Genes: (SEED_fig_6666666_304747_peg_2748 and SEED_fig_6666666_304747_peg_3318) or (SEED_fig_6666666_304747_peg_2748 and SEED_fig_6666666_304747_peg_3319) or (SEED_fig_6666666_304747_peg_2748 and SEED_fig_6666666_304747_peg_3318 and SEED_fig_6666666_304747_peg_3319) or (SEED_fig_6666666_304747_peg_2748 and SEED_fig_6666666_304747_peg_3318 and SEED_fig_6666666_304747_peg_3581)

15. Oxalate:Formate antiporter (extracellular to periplasm) (OXFOtex)
   Oxalate [extracellular space] ⇌ Oxalate [periplasm]
   Genes: SEED_fig_6666666_304747_peg_3899 or SEED_fig_6666666_304747_peg_528

16. Protoheme transport irreversible out via diffusion (periplasm to extracellular) (PHEMEtiex)
   Protoheme [periplasm] → Protoheme [extracellular space]

17. Salmochelin S4 Fe III transport via ton system extracellular (SALCHS4FEtonex)
   H+ [periplasm] + Salmochelin-S4-Fe-III [extracellular space] → H+ [cytosol] + Salmochelin-S4-Fe-III [periplasm]
   Genes: (SEED_fig_6666666_304747_peg_2806 and SEED_fig_6666666_304747_peg_3895) or (SEED_fig_6666666_304747_peg_2806 and SEED_fig_6666666_304747_peg_3154 and SEED_fig_6666666_304747_peg_3895) or (SEED_fig_6666666_304747_peg_2806 and SEED_fig_6666666_304747_peg_3895 and SEED_fig_6666666_304747_peg_3896) or (SEED_fig_6666666_304747_peg_2627 and SEED_fig_6666666_304747_peg_2806 and SEED_fig_6666666_304747_peg_3895 and SEED_fig_6666666_304747_peg_3896) or (SEED_fig_6666666_304747_peg_2786 and SEED_fig_6666666_304747_peg_2806 and SEED_fig_6666666_304747_peg_3895 and SEED_fig_6666666_304747_peg_3896) or (SEED_fig_6666666_304747_peg_2806 and SEED_fig_6666666_304747_peg_3154 and SEED_fig_6666666_304747_peg_3895 and SEED_fig_6666666_304747_peg_3896)

18. Toluene  outer membrane porin transport (TOLtex)
   Toluene [extracellular space] ⇌ Toluene [periplasm]
   Genes: SEED_fig_6666666_304747_peg_3899 or SEED_fig_6666666_304747_peg_528

19. Tetracycline transport via TolC system (TTRCYCtpp)
   H+ [periplasm] + Tetracycline [periplasm] → H+ [cytosol] + Tetracycline [extracellular space]
   Genes: (SEED_fig_6666666_304747_peg_2748 and SEED_fig_6666666_304747_peg_3318) or (SEED_fig_6666666_304747_peg_2748 and SEED_fig_6666666_304747_peg_3319) or (SEED_fig_6666666_304747_peg_2748 and SEED_fig_6666666_304747_peg_3318 and SEED_fig_6666666_304747_peg_3319) or (SEED_fig_6666666_304747_peg_2748 and SEED_fig_6666666_304747_peg_3318 and SEED_fig_6666666_304747_peg_3581)

20. Novobiocin transport via diffusion (extracellular to periplasm) (NOVBCNtex)
   Novobiocin [extracellular space] ⇌ Novobiocin [periplasm]
   Genes: none (spontaneous)

21. Novobiocin transport via TolC system (NOVBCNtpp)
   H+ [periplasm] + Novobiocin [periplasm] → H+ [cytosol] + Novobiocin [extracellular space]
   Genes: (SEED_fig_6666666_304747_peg_2748 and SEED_fig_6666666_304747_peg_3318) or (SEED_fig_6666666_304747_peg_2748 and SEED_fig_6666666_304747_peg_3319) or (SEED_fig_6666666_304747_peg_2748 and SEED_fig_6666666_304747_peg_3318 and SEED_fig_6666666_304747_peg_3319) or (SEED_fig_6666666_304747_peg_2748 and SEED_fig_6666666_304747_peg_3318 and SEED_fig_6666666_304747_peg_3581)

22. Rifampin transport via diffusion (extracellular to periplasm) (RFAMPtex)
   Rifampin [extracellular space] ⇌ Rifampin [periplasm]
   Genes: none (spontaneous)

23. Rifampin transport via TolC system (RFAMPtpp)
   H+ [periplasm] + Rifampin [periplasm] → H+ [cytosol] + Rifampin [extracellular space]
   Genes: (SEED_fig_6666666_304747_peg_2748 and SEED_fig_6666666_304747_peg_3318) or (SEED_fig_6666666_304747_peg_2748 and SEED_fig_6666666_304747_peg_3319) or (SEED_fig_6666666_304747_peg_2748 and SEED_fig_6666666_304747_peg_3318 and SEED_fig_6666666_304747_peg_3319) or (SEED_fig_6666666_304747_peg_2748 and SEED_fig_6666666_304747_peg_3318 and SEED_fig_6666666_304747_peg_3581)